Transport, periplasmatic in Escherichia coli O104 H4 str 11 02033 1 (part 3 of 6)
Subsystem of AGORA2 Escherichia coli O104 H4 str 11 02033 1, a genome-scale metabolic model of Escherichia coli O104 H4 str 11 02033 1, version 2.01. It holds 1159 reactions.

- cerivastatin-M23-glucuronide [extracellular space] <-> cerivastatin-M23-glucuronide [periplasm]. cerivastatin-M23-glucuronide diffusion extracellular to periplasm, no gene assigned.
- cerivastatin-M23-glucuronide [periplasm] + proton [periplasm] -> cerivastatin-M23-glucuronide [cytosol] + proton [cytosol]. Glucuronate transport in via proton symport cerivastatin-M23-glucuronide, periplasmatic, no gene assigned.
- Cyanate [extracellular space] <-> Cyanate [periplasm]. Cyanate diffusion extracellular to periplasm, no gene assigned.
- Cyanate [periplasm] + proton [periplasm] -> Cyanate [cytosol] + proton [cytosol]. Cyanate transport via proton symport, periplasmatic, no gene assigned.
- Cytidine [extracellular space] <-> Cytidine [periplasm]. Cytidine diffusion extracellular to periplasm, no gene assigned.
- Cytidine [periplasm] + proton [periplasm] -> Cytidine [cytosol] + proton [cytosol]. cytidine transport in via proton symport, periplasmatic, no gene assigned.
- Cytidine [periplasm] + Sodium [periplasm] -> Cytidine [cytosol] + Sodium [cytosol]. Cytidine Transport in via Sodium Symport, periplasmatic, no gene assigned.
- Clonazepam [extracellular space] <-> Clonazepam [periplasm]. Clonazepam diffusion extracellular to periplasm, no gene assigned.
- Deaminated Amiodarone Glucuronide (M14) [extracellular space] <-> Deaminated Amiodarone Glucuronide (M14) [periplasm]. Deaminated Amiodarone Glucuronide (M14) diffusion extracellular to periplasm, no gene assigned.
- Deaminated Amiodarone Glucuronide (M14) [periplasm] + proton [periplasm] -> Deaminated Amiodarone Glucuronide (M14) [cytosol] + proton [cytosol]. Glucuronate transport in via proton symport Deaminated Amiodarone Glucuronide (M14), periplasmatic, no gene assigned.
- Deaminated Amiodarone (M5) [cytosol] -> Deaminated Amiodarone (M5) [periplasm]. beta-glucuronidase reaction product export Deaminated Amiodarone (M5), periplasmatic, no gene assigned.
- Deaminated Amiodarone (M5) [extracellular space] <-> Deaminated Amiodarone (M5) [periplasm]. Deaminated Amiodarone (M5) diffusion extracellular to periplasm, no gene assigned.
- 2-deoxyadenosine [extracellular space] <-> 2-deoxyadenosine [periplasm]. 2-deoxyadenosine diffusion extracellular to periplasm, no gene assigned.
- 2-deoxyadenosine [periplasm] + proton [periplasm] <-> 2-deoxyadenosine [cytosol] + proton [cytosol]. deoxyadenosine transport in via proton symport reversible, periplasmatic, no gene assigned.
- Diclofenac Acyl Glucuronide [extracellular space] <-> Diclofenac Acyl Glucuronide [periplasm]. Diclofenac Acyl Glucuronide diffusion extracellular to periplasm, no gene assigned.
- Diclofenac Acyl Glucuronide [periplasm] + proton [periplasm] -> Diclofenac Acyl Glucuronide [cytosol] + proton [cytosol]. Glucuronate transport in via proton symport Diclofenac Acyl Glucuronide, periplasmatic, no gene assigned.
- Diclofenac [cytosol] -> Diclofenac [periplasm]. beta-glucuronidase reaction product export Diclofenac, periplasmatic, no gene assigned.
- Diclofenac [extracellular space] <-> Diclofenac [periplasm]. Diclofenac diffusion extracellular to periplasm, no gene assigned.
- deoxycholic acid [extracellular space] <-> deoxycholic acid [periplasm]. deoxycholic acid diffusion extracellular to periplasm, no gene assigned.
- Deoxycytidine [extracellular space] <-> Deoxycytidine [periplasm]. Deoxycytidine diffusion extracellular to periplasm, no gene assigned.
- Deoxycytidine [periplasm] + proton [periplasm] <-> Deoxycytidine [cytosol] + proton [cytosol]. deoxycytidine transport in via proton symport reversible, periplasmatic, no gene assigned.
- Di-N-Desethylamiodarone Glucuronide Conjugate (DDEA_Glc) [extracellular space] <-> Di-N-Desethylamiodarone Glucuronide Conjugate (DDEA_Glc) [periplasm]. Di-N-Desethylamiodarone Glucuronide Conjugate (DDEA_Glc)  diffusion extracellular to periplasm, no gene assigned.
- Di-N-Desethylamiodarone Glucuronide Conjugate (DDEA_Glc) [periplasm] + proton [periplasm] -> Di-N-Desethylamiodarone Glucuronide Conjugate (DDEA_Glc) [cytosol] + proton [cytosol]. Glucuronate transport in via proton symport Di-N-Desethylamiodarone Glucuronide Conjugate (DDEA_Glc), periplasmatic, no gene assigned.
- Di-N-Desethylamiodarone (DDEA) [cytosol] -> Di-N-Desethylamiodarone (DDEA) [periplasm]. beta-glucuronidase reaction product export Di-N-Desethylamiodarone (DDEA), periplasmatic, no gene assigned.
- Di-N-Desethylamiodarone (DDEA) [extracellular space] <-> Di-N-Desethylamiodarone (DDEA) [periplasm]. Di-N-Desethylamiodarone (DDEA)  diffusion extracellular to periplasm, no gene assigned.
- Desmethylastemozole Glucuronide [extracellular space] <-> Desmethylastemozole Glucuronide [periplasm]. Desmethylastemozole Glucuronide diffusion extracellular to periplasm, no gene assigned.
- Desmethylastemozole Glucuronide [periplasm] + proton [periplasm] -> Desmethylastemozole Glucuronide [cytosol] + proton [cytosol]. Glucuronate transport in via proton symport Desmethylastemozole Glucuronide, periplasmatic, no gene assigned.
- Desmethylastemizole [cytosol] -> Desmethylastemizole [periplasm]. beta-glucuronidase reaction product export Desmethylastemizole, periplasmatic, no gene assigned.
- Desmethylastemizole [extracellular space] <-> Desmethylastemizole [periplasm]. Desmethylastemizole diffusion extracellular to periplasm, no gene assigned.
- Gemcitabine [extracellular space] <-> Gemcitabine [periplasm]. Gemcitabine diffusion extracellular to periplasm, no gene assigned.
- Gemcitabine + Water + proton -> 2,2-Difluorodeoxyuridine + Ammonium in the periplasm. Cytidine Deaminase (Gemcitabine), periplasmatic, no gene assigned.
- 2,2-Difluorodeoxyuridine [extracellular space] <-> 2,2-Difluorodeoxyuridine [periplasm]. 2,2-Difluorodeoxyuridine diffusion extracellular to periplasm, no gene assigned.
- glycochenodeoxycholate [extracellular space] <-> glycochenodeoxycholate [periplasm]. glycochenodeoxycholate diffusion extracellular to periplasm, no gene assigned.
- Deoxyguanosine [extracellular space] <-> Deoxyguanosine [periplasm]. Deoxyguanosine diffusion extracellular to periplasm, no gene assigned.
- Deoxyguanosine [periplasm] + proton [periplasm] -> Deoxyguanosine [cytosol] + proton [cytosol]. deoxyguanosine transport in via proton symport, periplasmatic, no gene assigned.
- 5,6-Dihydro-5-fluorouracil [extracellular space] <-> 5,6-Dihydro-5-fluorouracil [periplasm]. 5,6-Dihydro-5-fluorouracil diffusion extracellular to periplasm, no gene assigned.
- 5,6-Dihydro-5-fluorouracil [periplasm] <-> 5,6-Dihydro-5-fluorouracil [cytosol]. 5,6-Dihydro 5-Fluoro Uracil Transport via Faciliated Diffusion, periplasmatic, no gene assigned.
- 2,3-dihydroxicinnamic acid [extracellular space] <-> 2,3-dihydroxicinnamic acid [periplasm]. 2,3-dihydroxicinnamic acid diffusion extracellular to periplasm, no gene assigned.
- 2,3-dihydroxicinnamic acid [periplasm] + proton [periplasm] <-> 2,3-dihydroxicinnamic acid [cytosol] + proton [cytosol]. 2,3-dihydroxicinnamic acid transport in via proton symport reversible, periplasmatic, no gene assigned.
- 3-(2,3-Dihydroxyphenyl)propanoate [extracellular space] <-> 3-(2,3-Dihydroxyphenyl)propanoate [periplasm]. 3-(2,3-Dihydroxyphenyl)propanoate diffusion extracellular to periplasm, no gene assigned.
- 3-(2,3-Dihydroxyphenyl)propanoate [periplasm] + proton [periplasm] <-> 3-(2,3-Dihydroxyphenyl)propanoate [cytosol] + proton [cytosol]. 3-(2,3-Dihydroxyphenyl)propanoate transport in via proton symport reversible, periplasmatic, no gene assigned.
- Digoxin 16-Glucuronide [extracellular space] <-> Digoxin 16-Glucuronide [periplasm]. Digoxin 16-Glucuronide diffusion extracellular to periplasm, no gene assigned.
- Digoxin 16-Glucuronide [periplasm] + proton [periplasm] -> Digoxin 16-Glucuronide [cytosol] + proton [cytosol]. Glucuronate transport in via proton symport Digoxin 16-Glucuronide, periplasmatic, no gene assigned.
- Digoxin [cytosol] -> Digoxin [periplasm]. beta-glucuronidase reaction product export Digoxin, periplasmatic, no gene assigned.
- Digoxin [extracellular space] <-> Digoxin [periplasm]. Digoxin diffusion extracellular to periplasm, no gene assigned.
- Deoxyinosine [extracellular space] <-> Deoxyinosine [periplasm]. Deoxyinosine diffusion extracellular to periplasm, no gene assigned.
- Deoxyinosine [periplasm] + proton [periplasm] -> Deoxyinosine [cytosol] + proton [cytosol]. deoxyinosine transport in via proton symport, periplasmatic, no gene assigned.
- Deleobuvir Glucuronide [extracellular space] <-> Deleobuvir Glucuronide [periplasm]. Deleobuvir Glucuronide diffusion extracellular to periplasm, no gene assigned.
- Deleobuvir Glucuronide [periplasm] + proton [periplasm] -> Deleobuvir Glucuronide [cytosol] + proton [cytosol]. Glucuronate transport in via proton symport Deleobuvir Glucuronide, periplasmatic, no gene assigned.
- Deleobuvir [cytosol] -> Deleobuvir [periplasm]. beta-glucuronidase reaction product export Deleobuvir, periplasmatic, no gene assigned.
- Deleobuvir [extracellular space] <-> Deleobuvir [periplasm]. Deleobuvir diffusion extracellular to periplasm, no gene assigned.
- Dimethylamine [extracellular space] <-> Dimethylamine [periplasm]. Dimethylamine diffusion extracellular to periplasm, no gene assigned.
- Dimethylamine [periplasm] + proton [periplasm] <-> Dimethylamine [cytosol] + proton [cytosol]. Dimethylamine transport via proton symport, reversible, periplasmatic, no gene assigned.
- Dimethyl sulfoxide [extracellular space] <-> Dimethyl sulfoxide [periplasm]. Dimethyl sulfoxide diffusion extracellular to periplasm, no gene assigned.
- Dimethyl sulfide [extracellular space] <-> Dimethyl sulfide [periplasm]. Dimethyl sulfide diffusion extracellular to periplasm, no gene assigned.
- 5-O-Desmethyl Donepezil [cytosol] -> 5-O-Desmethyl Donepezil [periplasm]. beta-glucuronidase reaction product export 5-O-Desmethyl Donepezil, periplasmatic, no gene assigned.
- 5-O-Desmethyl Donepezil [extracellular space] <-> 5-O-Desmethyl Donepezil [periplasm]. 5-O-Desmethyl Donepezil diffusion extracellular to periplasm, no gene assigned.
- 6-O-Desmethyldonepezil [cytosol] -> 6-O-Desmethyldonepezil [periplasm]. beta-glucuronidase reaction product export 6-O-Desmethyldonepezil, periplasmatic, no gene assigned.
- 6-O-Desmethyldonepezil [extracellular space] <-> 6-O-Desmethyldonepezil [periplasm]. 6-O-Desmethyldonepezil diffusion extracellular to periplasm, no gene assigned.
- Donepezil Metabolite M11 [extracellular space] <-> Donepezil Metabolite M11 [periplasm]. Donepezil Metabolite M11 diffusion extracellular to periplasm, no gene assigned.
- Donepezil Metabolite M11 [periplasm] + proton [periplasm] -> Donepezil Metabolite M11 [cytosol] + proton [cytosol]. Glucuronate transport in via proton symport Donepezil Metabolite M11, periplasmatic, no gene assigned.
- Donepezil Metabolite M12 [extracellular space] <-> Donepezil Metabolite M12 [periplasm]. Donepezil Metabolite M12 diffusion extracellular to periplasm, no gene assigned.
- Donepezil Metabolite M12 [periplasm] + proton [periplasm] -> Donepezil Metabolite M12 [cytosol] + proton [cytosol]. Glucuronate transport in via proton symport Donepezil Metabolite M12, periplasmatic, no gene assigned.
- Donepezil Metabolite M13 [extracellular space] <-> Donepezil Metabolite M13 [periplasm]. Donepezil Metabolite M13 diffusion extracellular to periplasm, no gene assigned.
- Donepezil Metabolite M13 [periplasm] + proton [periplasm] -> Donepezil Metabolite M13 [cytosol] + proton [cytosol]. Glucuronate transport in via proton symport Donepezil Metabolite M13, periplasmatic, no gene assigned.
- Donepezil Metabolite M14 [extracellular space] <-> Donepezil Metabolite M14 [periplasm]. Donepezil Metabolite M14 diffusion extracellular to periplasm, no gene assigned.
- Donepezil Metabolite M14 [periplasm] + proton [periplasm] -> Donepezil Metabolite M14 [cytosol] + proton [cytosol]. Glucuronate transport in via proton symport Donepezil Metabolite M14, periplasmatic, no gene assigned.
- Donepezil Metabolite M9 [cytosol] -> Donepezil Metabolite M9 [periplasm]. beta-glucuronidase reaction product export Donepezil Metabolite M9, periplasmatic, no gene assigned.
- Donepezil Metabolite M9 [extracellular space] <-> Donepezil Metabolite M9 [periplasm]. Donepezil Metabolite M9 diffusion extracellular to periplasm, no gene assigned.
- Etravarine Dihydroxylated Glucuronide [extracellular space] <-> Etravarine Dihydroxylated Glucuronide [periplasm]. Etravarine Dihydroxylated Glucuronide diffusion extracellular to periplasm, no gene assigned.
- Etravarine Dihydroxylated Glucuronide [periplasm] + proton [periplasm] -> Etravarine Dihydroxylated Glucuronide [cytosol] + proton [cytosol]. Glucuronate transport in via proton symport Etravarine Dihydroxylated Glucuronide, periplasmatic, no gene assigned.
- Etravarine Dihydroxylated (M4, M5, M6) [cytosol] -> Etravarine Dihydroxylated (M4, M5, M6) [periplasm]. beta-glucuronidase reaction product export Etravarine Dihydroxylated (M4  M5  M6), periplasmatic, no gene assigned.
- Etravarine Dihydroxylated (M4, M5, M6) [extracellular space] <-> Etravarine Dihydroxylated (M4, M5, M6) [periplasm]. Etravarine Dihydroxylated (M4, M5, M6) diffusion extracellular to periplasm, no gene assigned.
- Dihydroxyvoriconazole Glucuronide [extracellular space] <-> Dihydroxyvoriconazole Glucuronide [periplasm]. Dihydroxyvoriconazole Glucuronide diffusion extracellular to periplasm, no gene assigned.
- Dihydroxyvoriconazole Glucuronide [periplasm] + proton [periplasm] -> Dihydroxyvoriconazole Glucuronide [cytosol] + proton [cytosol]. Glucuronate transport in via proton symport Dihydroxyvoriconazole Glucuronide, periplasmatic, no gene assigned.
- Dihydroxyvoriconazole [cytosol] -> Dihydroxyvoriconazole [periplasm]. beta-glucuronidase reaction product export Dihydroxyvoriconazole, periplasmatic, no gene assigned.
- Dihydroxyvoriconazole [extracellular space] <-> Dihydroxyvoriconazole [periplasm]. Dihydroxyvoriconazole diffusion extracellular to periplasm, no gene assigned.
- 2-deoxy-D-ribose [extracellular space] <-> 2-deoxy-D-ribose [periplasm]. 2-deoxy-D-ribose diffusion extracellular to periplasm, no gene assigned.
- ATP [cytosol] + 2-deoxy-D-ribose [periplasm] + Water [cytosol] -> ADP [cytosol] + 2-deoxy-D-ribose [cytosol] + proton [cytosol] + hydrogenphosphate [cytosol]. Deoxyribose transport via ABC system, periplasmatic, no gene assigned.
- Deoxyuridine [extracellular space] <-> Deoxyuridine [periplasm]. Deoxyuridine diffusion extracellular to periplasm, no gene assigned.
- Deoxyuridine [periplasm] + proton [periplasm] -> Deoxyuridine [cytosol] + proton [cytosol]. deoxyuridine transport in via proton symport, periplasmatic, no gene assigned.
- Dextrorphan O-Glucuronide [extracellular space] <-> Dextrorphan O-Glucuronide [periplasm]. Dextrorphan O-Glucuronide diffusion extracellular to periplasm, no gene assigned.
- Dextrorphan O-Glucuronide [periplasm] + proton [periplasm] -> Dextrorphan O-Glucuronide [cytosol] + proton [cytosol]. Glucuronate transport in via proton symport Dextrorphan O-Glucuronide, periplasmatic, no gene assigned.
- Dextrorphan [cytosol] -> Dextrorphan [periplasm]. beta-glucuronidase reaction product export Dextrorphan, periplasmatic, no gene assigned.
- Dextrorphan [extracellular space] <-> Dextrorphan [periplasm]. Dextrorphan diffusion extracellular to periplasm, no gene assigned.
- Efavirenz Glucuronide [extracellular space] <-> Efavirenz Glucuronide [periplasm]. Efavirenz Glucuronide diffusion extracellular to periplasm, no gene assigned.
- Efavirenz Glucuronide [periplasm] + proton [periplasm] -> Efavirenz Glucuronide [cytosol] + proton [cytosol]. Glucuronate transport in via proton symport Efavirenz Glucuronide, periplasmatic, no gene assigned.
- Efavirenz [cytosol] -> Efavirenz [periplasm]. beta-glucuronidase reaction product export Efavirenz, periplasmatic, no gene assigned.
- Efavirenz [extracellular space] <-> Efavirenz [periplasm]. Efavirenz diffusion extracellular to periplasm, no gene assigned.
- Eltrombopag Glucuronide (M2) [extracellular space] <-> Eltrombopag Glucuronide (M2) [periplasm]. Eltrombopag Glucuronide (M2) diffusion extracellular to periplasm, no gene assigned.
- Eltrombopag Glucuronide (M2) [periplasm] + proton [periplasm] -> Eltrombopag Glucuronide (M2) [cytosol] + proton [cytosol]. Glucuronate transport in via proton symport Eltrombopag Glucuronide (M2), periplasmatic, no gene assigned.
- Eltrombopag M3 (Glucuronide Conjugate) [extracellular space] <-> Eltrombopag M3 (Glucuronide Conjugate) [periplasm]. Eltrombopag M3 (Glucuronide Conjugate) diffusion extracellular to periplasm, no gene assigned.
- Eltrombopag M3 (Glucuronide Conjugate) [periplasm] + proton [periplasm] -> Eltrombopag M3 (Glucuronide Conjugate) [cytosol] + proton [cytosol]. Glucuronate transport in via proton symport Eltrombopag M3 (Glucuronide Conjugate), periplasmatic, no gene assigned.
- Eltrombopag M4 (Glucuronide Conjugate) [extracellular space] <-> Eltrombopag M4 (Glucuronide Conjugate) [periplasm]. Eltrombopag M4 (Glucuronide Conjugate) diffusion extracellular to periplasm, no gene assigned.
- Eltrombopag M4 (Glucuronide Conjugate) [periplasm] + proton [periplasm] -> Eltrombopag M4 (Glucuronide Conjugate) [cytosol] + proton [cytosol]. Glucuronate transport in via proton symport Eltrombopag M4 (Glucuronide Conjugate), periplasmatic, no gene assigned.
- Eltrombopag [cytosol] -> Eltrombopag [periplasm]. beta-glucuronidase reaction product export Eltrombopag, periplasmatic, no gene assigned.
- Eltrombopag [extracellular space] <-> Eltrombopag [periplasm]. Eltrombopag diffusion extracellular to periplasm, no gene assigned.
- 17beta-estradiol 3-glucosiduronic acid [extracellular space] <-> 17beta-estradiol 3-glucosiduronic acid [periplasm]. 17beta-estradiol 3-glucosiduronic acid diffusion extracellular to periplasm, no gene assigned.
- 17beta-estradiol 3-glucosiduronic acid [periplasm] + proton [periplasm] -> 17beta-estradiol 3-glucosiduronic acid [cytosol] + proton [cytosol]. Glucuronate transport in via proton symport estradiol-17-glucuronide, periplasmatic, no gene assigned.
- Estradiol c [cytosol] -> Estradiol c [periplasm]. beta-glucuronidase reaction product export estradiol, periplasmatic, no gene assigned.
- Estradiol c [extracellular space] <-> Estradiol c [periplasm]. estradiol diffusion extracellular to periplasm, no gene assigned.
- 16-Glucuronide-estriol [extracellular space] <-> 16-Glucuronide-estriol [periplasm]. 16-Glucuronide-estriol diffusion extracellular to periplasm, no gene assigned.
- 16-Glucuronide-estriol [periplasm] + proton [periplasm] -> 16-Glucuronide-estriol [cytosol] + proton [cytosol]. Glucuronate transport in via proton symport estriol-16-glucuronide, periplasmatic, no gene assigned.
- Estriol c [cytosol] -> Estriol c [periplasm]. beta-glucuronidase reaction product export estriol, periplasmatic, no gene assigned.
- Estriol c [extracellular space] <-> Estriol c [periplasm]. estriol diffusion extracellular to periplasm, no gene assigned.
- estrone 3-glucosiduronic acid [extracellular space] <-> estrone 3-glucosiduronic acid [periplasm]. estrone 3-glucosiduronic acid diffusion extracellular to periplasm, no gene assigned.
- estrone 3-glucosiduronic acid [periplasm] + proton [periplasm] -> estrone 3-glucosiduronic acid [cytosol] + proton [cytosol]. Glucuronate transport in via proton symport Estrone-3-glucuronide, periplasmatic, no gene assigned.
- Estrone cytosol [extracellular space] <-> Estrone cytosol [periplasm]. estrone diffusion extracellular to periplasm, no gene assigned.
- Estrone cytosol [cytosol] -> Estrone cytosol [periplasm]. beta-glucuronidase reaction product export estrone, periplasmatic, no gene assigned.
- Ethanolamine [extracellular space] <-> Ethanolamine [periplasm]. etha[c] diffusion extracellular to periplasm, no gene assigned.
- Ethanolamine [periplasm] + proton [periplasm] -> Ethanolamine [cytosol] + proton [cytosol]. Ethanolamine transport in via proton symport, periplasmatic, no gene assigned.
- ethanesulfonate [extracellular space] <-> ethanesulfonate [periplasm]. ethanesulfonate diffusion extracellular to periplasm, no gene assigned.
- ATP [cytosol] + ethanesulfonate [periplasm] + Water [cytosol] -> ADP [cytosol] + ethanesulfonate [cytosol] + proton [cytosol] + hydrogenphosphate [cytosol]. ethanesulfonate transport via ABC system, periplasmatic, no gene assigned.
- Ethanol [extracellular space] <-> Ethanol [periplasm]. ethanol diffusion extracellular to periplasm, no gene assigned.
- Ethanol [periplasm] + proton [periplasm] <-> Ethanol [cytosol] + proton [cytosol]. ethanol reversible transport via proton symport, periplasmatic, no gene assigned.
- Ezetimibe Glucuronide [extracellular space] <-> Ezetimibe Glucuronide [periplasm]. Ezetimibe Glucuronide diffusion extracellular to periplasm, no gene assigned.
- Ezetimibe Glucuronide [periplasm] + proton [periplasm] -> Ezetimibe Glucuronide [cytosol] + proton [cytosol]. Glucuronate transport in via proton symport Ezetimibe Glucuronide, periplasmatic, no gene assigned.
- Ezetimibe [cytosol] -> Ezetimibe [periplasm]. beta-glucuronidase reaction product export Ezetimibe, periplasmatic, no gene assigned.
- Ezetimibe [extracellular space] <-> Ezetimibe [periplasm]. Ezetimibe diffusion extracellular to periplasm, no gene assigned.
- formaldehyde [extracellular space] <-> formaldehyde [periplasm]. formaldehyde diffusion extracellular to periplasm, no gene assigned.
- formaldehyde [periplasm] <-> formaldehyde [cytosol]. Free Diffusion, periplasmatic, no gene assigned.
- 5-Fluorocytosine [extracellular space] <-> 5-Fluorocytosine [periplasm]. 5-Fluorocytosine diffusion extracellular to periplasm, no gene assigned.
- 5-Fluorocytosine [periplasm] <-> 5-Fluorocytosine [cytosol]. 5-fluorocytosine transport via Faciliated Diffusion, periplasmatic, no gene assigned.
- Fe2+ [extracellular space] <-> Fe2+ [periplasm]. Fe2+ diffusion extracellular to periplasm, no gene assigned.
- ATP [cytosol] + Fe2+ [periplasm] + Water [cytosol] -> ADP [cytosol] + Fe2+ [cytosol] + proton [cytosol] + hydrogenphosphate [cytosol]. iron (II) transport via ABC system, periplasmatic, no gene assigned.
- Fe3+ [extracellular space] <-> Fe3+ [periplasm]. Fe3+ diffusion extracellular to periplasm, no gene assigned.
- ATP [cytosol] + Fe3+ [periplasm] + Water [cytosol] -> ADP [cytosol] + Fe3+ [cytosol] + proton [cytosol] + hydrogenphosphate [cytosol]. iron (III) transport via ABC system, periplasmatic (EC 3.6.3.30), no gene assigned.
- Fe3+ [periplasm] -> Fe3+ [cytosol]. iron III transport, periplasmatic, no gene assigned.
- Ferrichrome [extracellular space] <-> Ferrichrome [periplasm]. Ferrichrome diffusion extracellular to periplasm, no gene assigned.
- ATP [cytosol] + Ferrichrome [periplasm] + Water [cytosol] -> ADP [cytosol] + Ferrichrome [cytosol] + proton [cytosol] + hydrogenphosphate [cytosol]. Ferrichrome transport via ABC module, periplasmatic (EC 3.6.3.34), no gene assigned.
- Folate [cytosol] -> Folate [periplasm]. Folate secretion, periplasmatic, no gene assigned.
- Folate [extracellular space] <-> Folate [periplasm]. Folate diffusion extracellular to periplasm, no gene assigned.
- Formate [extracellular space] <-> Formate [periplasm]. Formate diffusion extracellular to periplasm, no gene assigned.
- Formate [periplasm] + proton [periplasm] <-> Formate [cytosol] + proton [cytosol]. formate transport in via proton symport, periplasmatic, no gene assigned.
- D-Fructuronate [extracellular space] <-> D-Fructuronate [periplasm]. D-Fructuronate diffusion extracellular to periplasm, no gene assigned.
- D-Fructuronate [periplasm] + proton [periplasm] <-> D-Fructuronate [cytosol] + proton [cytosol]. D-fructuronate transport via proton symport, reversible, periplasmatic, no gene assigned.
- D-Fructose [extracellular space] <-> D-Fructose [periplasm]. D-Fructose diffusion extracellular to periplasm, no gene assigned.
- D-Fructose [periplasm] + Phosphoenolpyruvate [cytosol] -> D-Fructose 1-phosphate [cytosol] + Pyruvate [cytosol]. D-fructose transport via PEP:Pyr PTS, periplasmatic, no gene assigned.
- L-Fucose 1-phosphate [extracellular space] <-> L-Fucose 1-phosphate [periplasm]. L-Fucose 1-phosphate diffusion extracellular to periplasm, no gene assigned.
- L-Fucose 1-phosphate [periplasm] + 2 hydrogenphosphate [cytosol] <-> L-Fucose 1-phosphate [cytosol] + 2 hydrogenphosphate [periplasm]. Fucose 1-phosphate transport via phosphate antiport, periplasmatic, no gene assigned.
- Fumarate [extracellular space] <-> Fumarate [periplasm]. Fumarate diffusion extracellular to periplasm, no gene assigned.
- Fumarate [periplasm] + 2 proton [periplasm] -> Fumarate [cytosol] + 2 proton [cytosol]. Fumarate transport via proton symport (2 H), periplasmatic, no gene assigned.
- Fumarate [cytosol] <-> Fumarate [periplasm]. Fumarate transport via diffusion, periplasmatic, no gene assigned.
- Fumarate [periplasm] + proton [periplasm] -> Fumarate [cytosol] + proton [cytosol]. fumarate irreversible transport via symport, periplasmatic, no gene assigned.
- fluvstatin-glucuronide [extracellular space] <-> fluvstatin-glucuronide [periplasm]. fluvstatin-glucuronide diffusion extracellular to periplasm, no gene assigned.
- fluvstatin-glucuronide [periplasm] + proton [periplasm] -> fluvstatin-glucuronide [cytosol] + proton [cytosol]. Glucuronate transport in via proton symport fluvstatin-glucuronide, periplasmatic, no gene assigned.
- des-isopropyl-dihydro-fluvastatin-tetranor-glucuronide [extracellular space] <-> des-isopropyl-dihydro-fluvastatin-tetranor-glucuronide [periplasm]. des-isopropyl-dihydro-fluvastatin-tetranor-glucuronide diffusion extracellular to periplasm, no gene assigned.
- des-isopropyl-dihydro-fluvastatin-tetranor-glucuronide [periplasm] + proton [periplasm] -> des-isopropyl-dihydro-fluvastatin-tetranor-glucuronide [cytosol] + proton [cytosol]. Glucuronate transport in via proton symport des-isopropyl-dihydro-fluvastatin-tetranor-glucuronide, periplasmatic, no gene assigned.
- des-isopropyl-dihydro-fluvastatin-tetranor [cytosol] -> des-isopropyl-dihydro-fluvastatin-tetranor [periplasm]. beta-glucuronidase reaction product export des-isopropyl-dihydro-fluvastatin-tetranor, periplasmatic, no gene assigned.
- des-isopropyl-dihydro-fluvastatin-tetranor [extracellular space] <-> des-isopropyl-dihydro-fluvastatin-tetranor [periplasm]. des-isopropyl-dihydro-fluvastatin-tetranor diffusion extracellular to periplasm, no gene assigned.
- fluvastatin [cytosol] -> fluvastatin [periplasm]. beta-glucuronidase reaction product export fluvastatin, periplasmatic, no gene assigned.
- fluvastatin [extracellular space] <-> fluvastatin [periplasm]. fluvastatin diffusion extracellular to periplasm, no gene assigned.
- D-Glucose 6-phosphate [extracellular space] <-> D-Glucose 6-phosphate [periplasm]. D-Glucose 6-phosphate diffusion extracellular to periplasm, no gene assigned.
- D-Glucose 6-phosphate [periplasm] + 2 hydrogenphosphate [cytosol] -> D-Glucose 6-phosphate [cytosol] + 2 hydrogenphosphate [periplasm]. Glucose-6-phosphate transport via phosphate antiport, periplasmatic, no gene assigned.
- D-Galactonate [extracellular space] <-> D-Galactonate [periplasm]. D-Galactonate diffusion extracellular to periplasm, no gene assigned.
- D-Galactonate [periplasm] + proton [periplasm] <-> D-Galactonate [cytosol] + proton [cytosol]. D-galactonate transport via proton symport, reversible, periplasmatic, no gene assigned.
- D-Galactarate [extracellular space] <-> D-Galactarate [periplasm]. D-Galactarate diffusion extracellular to periplasm, no gene assigned.
- D-Galactarate [periplasm] + proton [periplasm] <-> D-Galactarate [cytosol] + proton [cytosol]. galactarate transport in via proton symport, periplasmatic, no gene assigned.
- galactitol [extracellular space] <-> galactitol [periplasm]. galactitol diffusion extracellular to periplasm, no gene assigned.
- galactitol [periplasm] + Phosphoenolpyruvate [cytosol] -> Galactitol 1-phosphate [cytosol] + Pyruvate [cytosol]. Galactitol transport via PEP:Pyr PTS, periplasmatic, no gene assigned.
- D-Galacturonate [cytosol] + proton [cytosol] <-> D-Galacturonate [periplasm] + proton [periplasm]. galacturonate transport in via proton symport, periplasmatic, no gene assigned.
- D-Galacturonate [extracellular space] <-> D-Galacturonate [periplasm]. D-Galacturonate diffusion extracellular to periplasm, no gene assigned.
- D-Galactose [extracellular space] <-> D-Galactose [periplasm]. D-Galactose diffusion extracellular to periplasm, no gene assigned.
- ATP [cytosol] + D-Galactose [periplasm] + Water [cytosol] -> ADP [cytosol] + D-Galactose [cytosol] + proton [cytosol] + hydrogenphosphate [cytosol]. D-galactose transport via ABC system, periplasmatic (EC 3.6.3.17), no gene assigned.
- D-Galactose [periplasm] <-> D-Galactose [cytosol]. Galactose Transport (Uniport), periplasmatic, no gene assigned.
- D-Galactose [periplasm] + 2 proton [periplasm] -> D-Galactose [cytosol] + 2 proton [cytosol]. D-Galactose Transport via Proton Symport, periplasmatic, no gene assigned.
- D-Glucosamine [extracellular space] <-> D-Glucosamine [periplasm]. D-Glucosamine diffusion extracellular to periplasm, no gene assigned.
- D-Glucosamine [periplasm] + Phosphoenolpyruvate [cytosol] -> D-Glucosamine 6-phosphate [cytosol] + Pyruvate [cytosol]. D-glucosamine transport via PEP:Pyr PTS, periplasmatic, no gene assigned.
- gamma-butyrobetaine [cytosol] -> gamma-butyrobetaine [periplasm]. gamma-butyrobetaine transport, periplasmatic, no gene assigned.
- glycocholate [extracellular space] <-> glycocholate [periplasm]. Glycocholate diffusion extracellular to periplasm, no gene assigned.
- glucuronide-conjugate of 3-methoxy-acetaminophen [extracellular space] <-> glucuronide-conjugate of 3-methoxy-acetaminophen [periplasm]. glucuronide-conjugate of 3-methoxy-acetaminophen diffusion extracellular to periplasm, no gene assigned.
- glucuronide-conjugate of 3-methoxy-acetaminophen [periplasm] + proton [periplasm] -> glucuronide-conjugate of 3-methoxy-acetaminophen [cytosol] + proton [cytosol]. Glucuronate transport in via proton symport glucuronide-conjugate of 3-methoxy-acetaminophen, periplasmatic, no gene assigned.
- D-gluconate [extracellular space] <-> D-gluconate [periplasm]. D-gluconate diffusion extracellular to periplasm, no gene assigned.
- D-gluconate [periplasm] + proton [periplasm] <-> D-gluconate [cytosol] + proton [cytosol]. D-gluconate transport via proton symport, reversible, periplasmatic, no gene assigned.
- D-glucarate(2-) [extracellular space] <-> D-glucarate(2-) [periplasm]. D-glucarate(2-) diffusion extracellular to periplasm, no gene assigned.
- D-glucarate(2-) [periplasm] + proton [periplasm] <-> D-glucarate(2-) [cytosol] + proton [cytosol]. glucarate transport in via proton symport, periplasmatic, no gene assigned.
- D-glucuronate [extracellular space] <-> D-glucuronate [periplasm]. D-glucuronate diffusion extracellular to periplasm, no gene assigned.
- D-glucuronate [periplasm] + proton [periplasm] <-> D-glucuronate [cytosol] + proton [cytosol]. glucuronate transport in via proton symport, periplasmatic, no gene assigned.
- D-glucose [extracellular space] <-> D-glucose [periplasm]. D-glucose diffusion extracellular to periplasm, no gene assigned.
- ATP [cytosol] + D-glucose [periplasm] + Water [cytosol] -> ADP [cytosol] + D-glucose [cytosol] + proton [cytosol] + hydrogenphosphate [cytosol]. D-glucose transport via ABC system, periplasmatic (EC 3.6.3.17), no gene assigned.
- D-glucose [periplasm] + Phosphoenolpyruvate [cytosol] -> D-Glucose 6-phosphate [cytosol] + Pyruvate [cytosol]. D-glucose transport via PEP:Pyr PTS, periplasmatic, no gene assigned.
- D-glucose [periplasm] + proton [periplasm] -> D-glucose [cytosol] + proton [cytosol]. D-glucose transport in via proton symport, periplasmatic, no gene assigned.
- L-glutamine [extracellular space] <-> L-glutamine [periplasm]. L-glutamine diffusion extracellular to periplasm, no gene assigned.
- ATP [cytosol] + L-glutamine [periplasm] + Water [cytosol] -> ADP [cytosol] + L-glutamine [cytosol] + proton [cytosol] + hydrogenphosphate [cytosol]. L-glutamine transport via ABC system, periplasmatic (EC 3.6.3.21), no gene assigned.
- L-glutamine [periplasm] + proton [periplasm] <-> L-glutamine [cytosol] + proton [cytosol]. L-glutamine reversible transport via proton symport, periplasmatic, no gene assigned.
- Galantamine Glucuronide [extracellular space] <-> Galantamine Glucuronide [periplasm]. Galantamine Glucuronide diffusion extracellular to periplasm, no gene assigned.
- Galantamine Glucuronide [periplasm] + proton [periplasm] -> Galantamine Glucuronide [cytosol] + proton [cytosol]. Glucuronate transport in via proton symport Galantamine Glucuronide, periplasmatic, no gene assigned.
- Galantamine [cytosol] -> Galantamine [periplasm]. beta-glucuronidase reaction product export Galantamine, periplasmatic, no gene assigned.
- Galantamine [extracellular space] <-> Galantamine [periplasm]. Galantamine diffusion extracellular to periplasm, no gene assigned.
- L-glutamate [extracellular space] <-> L-glutamate [periplasm]. L-glutamate diffusion extracellular to periplasm, no gene assigned.
- ATP [cytosol] + L-glutamate [periplasm] + Water [cytosol] -> ADP [cytosol] + L-glutamate [cytosol] + proton [cytosol] + hydrogenphosphate [cytosol]. L-glutamate transport via ABC system, periplasmatic (EC 3.6.3.21), no gene assigned.
- L-glutamate [periplasm] + proton [periplasm] -> L-glutamate [cytosol] + proton [cytosol]. L-glutamate transport in via proton symport, periplasmatic, no gene assigned.
- L-glutamate [periplasm] + Sodium [periplasm] -> L-glutamate [cytosol] + Sodium [cytosol]. Major Facilitator (Mfs) Tcdb:2.A.18.6.3, periplasmatic, no gene assigned.
- Glycyl-L-asparagine [extracellular space] <-> Glycyl-L-asparagine [periplasm]. Glycyl-L-asparagine diffusion extracellular to periplasm, no gene assigned.
- ATP [cytosol] + Glycyl-L-asparagine [periplasm] + Water [cytosol] -> ADP [cytosol] + Glycyl-L-asparagine [cytosol] + proton [cytosol] + hydrogenphosphate [cytosol]. Glycyl-L-asparagine transport via ABC system, periplasmatic, no gene assigned.
- Glycyl-L-aspartate [extracellular space] <-> Glycyl-L-aspartate [periplasm]. Glycyl-L-aspartate diffusion extracellular to periplasm, no gene assigned.
- ATP [cytosol] + Glycyl-L-aspartate [periplasm] + Water [cytosol] -> ADP [cytosol] + Glycyl-L-aspartate [cytosol] + proton [cytosol] + hydrogenphosphate [cytosol]. Glycyl-L-aspartate transport via ABC system, periplasmatic, no gene assigned.
- glycine betaine [extracellular space] <-> glycine betaine [periplasm]. glycine betaine diffusion extracellular to periplasm, no gene assigned.